Cardiolipin Biosynthesis CL(i-13:0/i-15:0/i-22:0/i-18:0) (SMP0058163, PW059088)

Organism: Homo sapiens
Category: Metabolite Pathway / Disease

Summary
Cardiolipin (CL) is an important component of the inner mitochondrial membrane where it constitutes about 20% of the total lipid composition. It is essential for the optimal function of numerous enzymes that are involved in mitochondrial energy metabolism. (Wikipedia) Cardiolipin biosynthesis occurs mainly in the mitochondria, but there also exists an alternative synthesis route for CDP-diacylglycerol that takes place in the endoplasmic reticulum. This second route may supplement this pathway. All membrane-localized enzymes are coloured dark green in the image. First, dihydroxyacetone phosphate (or glycerone phosphate) from glycolysis is used by the cytosolic enzyme glycerol-3-phosphate dehydrogenase [NAD(+)] to synthesize sn-glycerol 3-phosphate. Second, the mitochondrial outer membrane enzyme glycerol-3-phosphate acyltransferase esterifies an acyl-group to the sn-1 position of sn-glycerol 3-phosphate to form 1-acyl-sn-glycerol 3-phosphate (lysophosphatidic acid or LPA). Third, the enzyme 1-acyl-sn-glycerol-3-phosphate acyltransferase converts LPA into phosphatidic acid (PA or 1,2-diacyl-sn-glycerol 3-phosphate) by esterifying an acyl-group to the sn-2 position of the glycerol backbone. PA is then transferred to the inner mitochondrial membrane to continue cardiolipin synthesis. Fourth, magnesium-dependent phosphatidate cytidylyltransferase catalyzes the conversion of PA into CDP-diacylglycerol. Fifth, CDP-diacylglycerol--glycerol-3-phosphate 3-phosphatidyltransferase synthesizes phosphatidylglycerophosphate (PGP). Sixth, phosphatidylglycerophosphatase and protein-tyrosine phosphatase dephosphorylates PGP to form phosphatidylglycerol (PG). Last, cardiolipin synthase catalyzes the synthesis of cardiolipin by transferring a phosphatidyl group from a second CDP-diacylglycerol to PG. It requires a divalent metal cation cofactor. Newly synthesized cardiolipins undergo remodeling, a process carried out by the enzyme tafazzin. A mutated tafazzin gene disrupts this post-synthetic remodeling and causes Barth syndrome (BTHS), an X-linked human disease (PMID: 16973164). BTHS patients seem to lack acyl specificity and consequently, many potential cardiolipin species can exist (PMID: 16226238).

Steps
1. NADH + Dihydroxyacetone phosphate + Hydrogen Ion => NAD + Glycerol 3-phosphate; catalyst: Glycerol-3-phosphate dehydrogenase [NAD(+)], cytoplasmic (GPD1)
2. Isotridecanoyl-CoA + Glycerol 3-phosphate => Coenzyme A + LPA(i-13:0/0:0); catalyst: Glycerol-3-phosphate acyltransferase 1, mitochondrial (GPAM)
3. LPA(i-13:0/0:0) + Isopentadecanoyl-CoA => Coenzyme A + PA(i-13:0/i-15:0); catalyst: 1-acyl-sn-glycerol-3-phosphate acyltransferase epsilon (AGPAT5)
4. PA(i-13:0/i-15:0) + Cytidine triphosphate => CDP-DG(i-13:0/i-15:0) + Pyrophosphate; catalyst: Phosphatidate cytidylyltransferase 2 (CDS2); EC 2.7.7.41
5. CDP-DG(i-13:0/i-15:0) + Glycerol 3-phosphate => Cytidine monophosphate + PGP(i-13:0/i-15:0); catalyst: CDP-diacylglycerol--glycerol-3-phosphate 3-phosphatidyltransferase, mitochondrial (PGS1); EC 2.7.8.5
6. Water + PGP(i-13:0/i-15:0) => PG(i-13:0/i-15:0) + Phosphate; catalyst: Phosphatidylglycerophosphatase and protein-tyrosine phosphatase 1 (PTPMT1)
7. PG(i-13:0/i-15:0) + CDP-DG(i-22:0/i-18:0) => Cytidine monophosphate + CL(i-13:0/i-15:0/i-22:0/i-18:0); catalyst: Cardiolipin synthase (CRLS1)

Linked pathways
Glycolysis via Dihydroxyacetone phosphate

Proteins
Phosphatidate cytidylyltransferase 2 (CDS2, O95674); Cardiolipin synthase (CRLS1, Q9UJA2); CDP-diacylglycerol--glycerol-3-phosphate 3-phosphatidyltransferase, mitochondrial (PGS1, Q32NB8); Glycerol-3-phosphate acyltransferase 1, mitochondrial (GPAM, Q9HCL2); Glycerol-3-phosphate dehydrogenase [NAD(+)], cytoplasmic (GPD1, P21695); Phosphatidylglycerophosphatase and protein-tyrosine phosphatase 1 (PTPMT1, Q8WUK0); 1-acyl-sn-glycerol-3-phosphate acyltransferase epsilon (AGPAT5, Q9NUQ2)

Metabolites
CDP-DG(i-13:0/i-15:0); CDP-DG(i-22:0/i-18:0); CL(i-13:0/i-15:0/i-22:0/i-18:0); Coenzyme A; Cytidine monophosphate; Cytidine triphosphate; Dihydroxyacetone phosphate; Glycerol 3-phosphate; Hydrogen Ion; Isopentadecanoyl-CoA; Isotridecanoyl-CoA; LPA(i-13:0/0:0); NAD; NADH; PA(i-13:0/i-15:0); PG(i-13:0/i-15:0); PGP(i-13:0/i-15:0); Phosphate; Pyrophosphate; Water

References
PMID 16678169, PMID 21173190, PMID 22409430, PMID 18238778, PMID 16460752, PMID 24549054, PMID 7772607, PMID 14702039, PMID 17974005